AGORA2 Corynebacterium matruchotii NCTC10254: Aminosugar metabolism
Organism: Corynebacterium matruchotii NCTC10254
8 reactions and 8 genes.

1. Hexosaminidase, EC 3.2.1.52
   N,N-diacetylchitobiose + Water ⇌ 2 N-acetyl-D-glucosamine  (cytosol)
   Genes: DR045_RS08005

2. Glutamine-Fructose-6-Phosphate Transaminase, EC 2.6.1.16
   D-Fructose 6-phosphate + L-glutamine → D-Glucosamine 6-phosphate + L-glutamate  (cytosol)
   Genes: DR045_RS11970

3. UDP-N-Acetylglucosamine Diphosphorylase, EC 2.7.7.23
   N-Acetyl-D-glucosamine 1-phosphate + proton + UTP → Diphosphate + UDP-N-acetyl-alpha-D-glucosamine(2-)  (cytosol)
   Genes: DR045_RS10040 and DR045_RS10040

4. UDP-N-acetylglucosamine 2-epimerase, EC 5.1.3.14
   UDP-N-acetyl-alpha-D-glucosamine(2-) ⇌ UDP-N-acetyl-D-mannosamine  (cytosol)

5. beta-1,4-N-acetylmannosaminyltransferase, EC 2.4.1.187
   UDP-N-acetyl-D-mannosamine + Undecaprenyl diphospho N-acetyl-glucosamine ⇌ N-Acetyl-beta-D-mannosaminyl-1,4-N-acetyl-D- glucosaminyldiphosphoundecaprenol + proton + UDP  (cytosol)

6. UDP-N-Acetylglucosamine 4-Epimerase, EC 5.1.3.7
   UDP-N-acetyl-alpha-D-glucosamine(2-) ⇌ UDP-N-acetyl-D-galactosamine(2-)  (cytosol)
   Genes: DR045_RS09070 or DR045_RS02505 or DR045_RS03015

7. UDP-N-acetylglucosamine 1-carboxyvinyltransferase (EC 2.5.1.7)
   Phosphoenolpyruvate + UDP-N-acetyl-alpha-D-glucosamine(2-) ⇌ hydrogenphosphate + UDP-N-acetyl-3-O-(1-carboxyvinyl)-D-glucosamine  (cytosol)
   Genes: DR045_RS06030

8. UDPgalactopyranose mutase, EC 5.4.99.9
   UDP-D-galactose(2-) → UDP-D-galacto-1,4-furanose  (cytosol)
   Genes: DR045_RS00210